Biosynthesis of cofactors - Mycoplasma seminis
KEGG pathway mses01240
Organism: Mycoplasma seminis (Prokaryotes > Bacteria > Mycoplasmatota > Mycoplasma)
Projected from a reference pathway through KEGG orthologs, so not all of it need apply to this organism.
Class: Pathway map

## C1-unit interconversion, prokaryotes (module M00140, partly present)
1. Tetrahydrofolate => 5,10-Methylenetetrahydrofolate. 5,10-Methylenetetrahydrofolate + Glycine + H2O <=> Tetrahydrofolate + L-Serine (R00945, EC 2.1.2.1). Catalysed by glycine hydroxymethyltransferase: glyA (Q8852_01985).
2. 5,10-Methylenetetrahydrofolate <=> 5,10-Methenyltetrahydrofolate. 5,10-Methylenetetrahydrofolate + NADP+ <=> 5,10-Methenyltetrahydrofolate + NADPH (R01220, EC 1.5.1.5). Catalysed by methylenetetrahydrofolate dehydrogenase (NADP+) / methenyltetrahydrofolate cyclohydrolase: Q8852_00740.
3. 5,10-Methenyltetrahydrofolate <=> 10-Formyltetrahydrofolate. 5,10-Methenyltetrahydrofolate + H2O <=> 10-Formyltetrahydrofolate + H+ (R01655, EC 3.5.4.9). Catalysed by methylenetetrahydrofolate dehydrogenase (NADP+) / methenyltetrahydrofolate cyclohydrolase: Q8852_00740.
4. 10-Formyltetrahydrofolate => Tetrahydrofolate. Reaction R00943. No gene is listed for this step.

## Coenzyme A biosynthesis, pantothenate => CoA (module M00120, partly present)
1. Pantothenate => D-4'-Phosphopantothenate. ATP + Pantothenate <=> ADP + D-4'-Phosphopantothenate (R03018, EC 2.7.1.33). Catalysed by type III pantothenate kinase: Q8852_04150.
2. D-4'-Phosphopantothenate => (R)-4'-Phosphopantothenoyl-L-cysteine. Reaction R04230 or R04231. No gene is listed for this step.
3. (R)-4'-Phosphopantothenoyl-L-cysteine => Pantetheine 4'-phosphate. Reaction R03269. No gene is listed for this step.
4. Pantetheine 4'-phosphate => Dephospho-CoA. ATP + Pantetheine 4'-phosphate <=> Diphosphate + Dephospho-CoA (R03035, EC 2.7.7.3). Catalysed by pantetheine-phosphate adenylyltransferase: coaD (Q8852_04050).
5. Dephospho-CoA => CoA. ATP + Dephospho-CoA <=> ADP + CoA (R00130, EC 2.7.1.24). Catalysed by dephospho-CoA kinase: Q8852_02310.

## Further reactions
- L-Glutamate => L-Glutamyl-tRNA(Glu). tRNA(Glu) + L-Glutamate + ATP <=> L-Glutamyl-tRNA(Glu) + Diphosphate + AMP (R05578, EC 6.1.1.24). Catalysed by nondiscriminating glutamyl-tRNA synthetase: gltX (Q8852_00675).
- 5-Amino-6-(5'-phospho-D-ribitylamino)uracil => 5-Amino-6-(1-D-ribitylamino)uracil. 5-Amino-6-(5'-phospho-D-ribitylamino)uracil + H2O <=> 5-Amino-6-(1-D-ribitylamino)uracil + Orthophosphate (R07280, EC 3.1.3.104). Catalysed by 5-amino-6-(5-phospho-D-ribitylamino)uracil phosphatase: Q8852_01020.
- Riboflavin => FMN. ATP + Riboflavin <=> ADP + FMN (R00549, EC 2.7.1.26). Catalysed by riboflavin kinase / FMN adenylyltransferase: Q8852_03810.
- FMN => FAD. ATP + FMN <=> Diphosphate + FAD (R00161, EC 2.7.7.2). Catalysed by riboflavin kinase / FMN adenylyltransferase: Q8852_03810.
- Adenylyl-[sulfur-carrier protein] => Thiocarboxy-[sulfur-carrier protein]. [Enzyme]-S-sulfanylcysteine + Adenylyl-[sulfur-carrier protein] + Reduced acceptor <=> AMP + Thiocarboxy-[sulfur-carrier protein] + [Enzyme]-cysteine + Acceptor (R07461, EC 2.8.1.4). Catalysed by tRNA uracil 4-sulfurtransferase: thiI (Q8852_00440).
- Nicotinate D-ribonucleotide => Deamino-NAD+. ATP + Nicotinate D-ribonucleotide <=> Diphosphate + Deamino-NAD+ (R03005, EC 2.7.7.18). Catalysed by nicotinate-nucleotide adenylyltransferase: Q8852_02185.
- Deamino-NAD+ => NAD+. ATP + Deamino-NAD+ + Ammonia <=> AMP + Diphosphate + NAD+ (R00189, EC 6.3.1.5). Catalysed by NAD+ synthase: nadE (Q8852_03260).
- 3-Aminopropanal => beta-Alanine. 3-Aminopropanal + NAD+ + H2O <=> beta-Alanine + NADH + H+ (R00904, EC 1.2.1.3). Catalysed by aldehyde dehydrogenase (NAD+): Q8852_03795.
- AMP => ADP. ATP + AMP <=> 2 ADP (R00127, EC 2.7.4.3). Catalysed by adenylate kinase: Q8852_04095.
- UMP <=> UDP. ATP + UMP <=> ADP + UDP (R00158, EC 2.7.4.22). Catalysed by uridylate kinase: pyrH (Q8852_01030).
- L-Methionine => S-Adenosyl-L-methionine. Orthophosphate + Diphosphate + S-Adenosyl-L-methionine <=> ATP + L-Methionine + H2O (R00177, EC 2.5.1.6). Catalysed by S-adenosylmethionine synthetase: metK (Q8852_02000).
- Nicotinate => Nicotinate D-ribonucleotide. Nicotinate D-ribonucleotide + Diphosphate + ADP + Orthophosphate <=> Nicotinate + 5-Phospho-alpha-D-ribose 1-diphosphate + ATP + H2O + H+ (R01724, EC 6.3.4.21). Catalysed by nicotinate phosphoribosyltransferase: Q8852_01780.
